Lactobacillus reuteri strain KLR2006 (Tjmoutinho/Lactobacillus), a genome-scale metabolic model of Limosilactobacillus reuteri: subsystems with one or two reactions
The model file names no subsystems; reactions are grouped by the subsystem or pathway that their identifiers have in BiGG, VMH, KEGG or MetaCyc, so a group may be only a fragment of its pathway.

Sphingolipid metabolism
- H2O + LacCer <=> Galactose + Glucocerebroside in the cytosol. beta-D-Galactosyl-1,4-beta-D-glucosylceramide galactohydrolase (EC 3.2.1.23), encoded by 1598_._306_._peg_._402.
- H2O + LacCer <=> beta D-Galactose + Glucocerebroside in the cytosol. beta-D-Galactosyl-1,4-beta-D-glucosylceramide galactohydrolase (EC 3.2.1.23), encoded by 1598_._306_._peg_._402.

Benzoate degradation
- NADP + (S)-3-Hydroxybutyryl-CoA <=> NADPH + H+ + Acetoacetyl-CoA in the cytosol. (S)-3-Hydroxybutanoyl-CoA:NADP+ oxidoreductase (EC 1.1.1.157), encoded by 1598_._306_._peg_._875 or 1598_._306_._peg_._875.
- H+ + 4-Carboxymuconolactone => CO2 + 3-oxoadipate-enol-lactone in the cytosol. 4-Carboxymuconolactone carboxy-lyase (EC 4.1.1.44), encoded by 1598_._306_._peg_._1034.

Limonene and pinene degradation
- H2O + NAD + trans-2-Methyl-5-isopropylhexa-2,5-dienal <=> NADH + 2 H+ + trans-2-Methyl-5-isopropylhexa-2,5-dienoic acid in the cytosol. trans-2-Methyl-5-isopropylhexa-2,5-dienal dehydrogenase (EC 1.2.1.-), encoded by 1598_._306_._peg_._1345.
- H2O + NAD + cis-2-Methyl-5-isopropylhexa-2,5-dienal <=> NADH + 2 H+ + cis-2-Methyl-5-isopropylhexa-2,5-dienoic acid in the cytosol. cis-2-Methyl-5-isopropylhexa-2,5-dienal dehydrogenase (EC 1.2.1.-), encoded by 1598_._306_._peg_._1345.

S-adenosyl-L-methionine cycle I
- S-Ribosylhomocysteine => Homocysteine + 4-5-dihydroxy-2-3-pentanedione in the cytosol. S-ribosylhomocysteine lyase (EC 4.4.1.21), encoded by 1598_._306_._peg_._60.

Methane metabolism
- ATP + D-fructose-6-phosphate <=> ADP + H+ + D-fructose-1,6-bisphosphate in the cytosol. ATP:D-fructose-6-phosphate 1-phosphotransferase (EC 2.7.1.11), encoded by 1598_._306_._peg_._1099 or 1598_._306_._peg_._1663.
- D-fructose-1,6-bisphosphate <=> Glycerone-phosphate + Glyceraldehyde3-phosphate in the cytosol. D-fructose-1,6-bisphosphate D-glyceraldehyde-3-phosphate-lyase (glycerone-phosphate-forming) (EC 4.1.2.13), encoded by 1598_._306_._peg_._233.

Citrate cycle (TCA cycle)
- ATP + CoA + Citrate <=> ADP + Phosphate + Acetyl-CoA + Oxaloacetate in the cytosol. acetyl-CoA:oxaloacetate C-acetyltransferase [(pro-S)-carboxymethyl-forming, ADP-phosphorylating] (EC 2.3.3.8), encoded by 1598_._306_._peg_._909.
- L-Malate <=> H2O + Fumarate in the cytosol. (S)-malate hydro-lyase (fumarate-forming) (EC 4.2.1.2), encoded by 1598_._306_._peg_._1622.

(aminomethyl)phosphonate degradation
- H2O + PPi => 2 Phosphate + H+ in the cytosol. diphosphate phosphohydrolase (EC 3.6.1.1), encoded by 1598_._306_._peg_._1765.

Vitamin B6 metabolism
- H2O + NAD + D-Erythrose4-phosphate => NADH + 2 H+ + 4-Phosphoerythronate in the cytosol. D-erythrose 4-phosphate:NAD+ oxidoreductase (EC 1.2.1.72), encoded by 1598_._306_._peg_._1521.
- L-Glutamine + Glyceraldehyde3-phosphate + D-Ribulose5-phosphate => 3 H2O + Phosphate + Pyridoxal phosphate + L-Glutamate + H+ in the cytosol. Pyridoxal 5-phosphate synthase, no gene assigned.

Phosphonate and phosphinate metabolism
- CTP + Ciliatine <=> PPi + H+ + CMPciliatine in the cytosol. CTP:ethanolamine-phosphate cytidylyltransferase (EC 2.7.7.14), encoded by 1598_._306_._peg_._505.

Ascorbate and aldarate metabolism
- D-Mucic acid => H2O + 5-Dehydro-4-deoxy-D-glucarate in the cytosol. galactarate hydro-lyase (5-dehydro-4-deoxy-D-glucarate-forming) (EC 4.2.1.42), encoded by 1598_._306_._peg_._1250 or 1598_._306_._peg_._1770.
- Phosphate + H+ + GDP-L-galactose <=> GDP + L-Galactose 1-phosphate in the cytosol. rxn07493 (EC 2.7.7.-, 2.7.7.69), encoded by 1598_._306_._peg_._1747.

Taurine and hypotaurine metabolism
- ATP + Acetate <=> ADP + Acetylphosphate in the cytosol. ATP:acetate phosphotransferase (EC 2.7.2.1, 2.7.2.15), encoded by 1598_._306_._peg_._765.
- Phosphate + Acetyl-CoA <=> CoA + Acetylphosphate in the cytosol. acetyl-CoA:phosphate acetyltransferase (EC 2.3.1.8), encoded by 1598_._306_._peg_._1533.

Inositol phosphate metabolism
- H2O + Inositol 1-phosphate => Phosphate + L-Inositol in the cytosol. 1D-myo-Inositol 1-phosphate phosphohydrolase (EC 3.1.3.25), encoded by 1598_._306_._peg_._1362.
- H2O + Inositol 4-phosphate => Phosphate + L-Inositol in the cytosol. 1D-myo-Inositol 4-phosphate phosphohydrolase (EC 3.1.3.25), encoded by 1598_._306_._peg_._1362.

pyruvate fermentation to opines
- H2O + NAD + beta-Alanopine <=> NADH + Pyruvate + H+ + beta-Alanine in the cytosol. N-(D-1-carboxyethyl)-beta-alanine:NAD+ oxidoreductase (beta-alanine-forming) (EC 1.5.1.26), encoded by 1598_._306_._peg_._1750.

L-proline biosynthesis II (from arginine)
- H2O + 2 H+ + Citrulline <=> CO2 + NH3 + Ornithine in the cytosol. L-Citrulline N5-carbamoyldihydrolase (EC 3.5.1.20), encoded by 1598_._306_._peg_._1710.

Steroid biosynthesis
- S-Adenosyl-L-methionine + Cycloartenol <=> S-Adenosyl-homocysteine + H+ + 24-Methylenecycloartanol in the cytosol. rxn07312 (EC 2.1.1.41), encoded by 1598_._306_._peg_._1749.
- S-Adenosyl-L-methionine + Zymosterol <=> S-Adenosyl-homocysteine + H+ + Fecosterol in the cytosol. S-Adenosyl-L-methionine:zymosterol C-methyltransferase (EC 2.1.1.41), encoded by 1598_._306_._peg_._1749.

fructan biosynthesis
- 2 Sucrose <=> D-Glucose + 1F-beta-D-Fructosylsucrose in the cytosol. sucrose:sucrose 1'-beta-D-fructosyltransferase (EC 2.4.1.99), encoded by 1598_._306_._peg_._1598 or 1598_._306_._peg_._325 or 1598_._306_._peg_._692.

glycerol degradation I
- Glycerol [cytosol] <=> Glycerol [extracellular]. glycerol transport in/out via diffusion reversible, encoded by 1598_._306_._peg_._868.

citrate lyase activation
- ATP + Dephospho-CoA <=> Adenine + 2'-(5''-triphosphoribosyl)-3'-dephospho-CoA in the cytosol. ATP:3'-dephospho-CoA 5-triphosphoribosyltransferase (EC 2.4.2.52, 2.7.8.25), encoded by 1598_._306_._peg_._1872.

Clavulanic acid biosynthesis
- L-Arginine + Glyceraldehyde3-phosphate <=> Phosphate + H+ + L-N2-(2-Carboxyethyl)arginine in the cytosol. rxn03762 (EC 2.5.1.66), encoded by 1598_._306_._peg_._1886 or 1598_._306_._peg_._240.

Carbon fixation in photosynthetic organisms
- Sedoheptulose 1,7-bisphosphate <=> Glycerone-phosphate + D-Erythrose4-phosphate in the cytosol. Sedoheptulose 1,7-bisphosphate D-glyceraldehyde-3-phosphate-lyase (EC 4.1.2.-, 4.1.2.13), encoded by 1598_._306_._peg_._233.
- Phosphate + D-fructose-6-phosphate => H2O + Acetylphosphate + D-Erythrose4-phosphate in the cytosol. D-fructose-6-phosphate D-erythrose-4-phosphate-lyase (adding phosphate; acetyl-phosphate-forming) (EC 4.1.2.22), encoded by 1598_._306_._peg_._1240 or 1598_._306_._peg_._861.

Aminobenzoate degradation
- H2O + Benzamide => NH3 + Benzoate in the cytosol. Acylamide aminohydrolase (EC 3.5.1.4), encoded by 1598_._306_._peg_._1276.

acetyl-CoA fermentation to butanoate II
- NADP + 3-Hydroxybutanoyl-CoA <=> NADPH + 2 H+ + Acetoacetyl-CoA in the cytosol. (S)-3-Hydroxybutanoyl-CoA:NADP+ oxidoreductase (EC 1.1.1.157, 1.1.1.36), encoded by 1598_._306_._peg_._875.

Synthesis and degradation of ketone bodies
- H2O + Acetyl-CoA + Acetoacetyl-CoA => CoA + H+ + HMG-CoA in the cytosol. acetyl-CoA:acetoacetyl-CoA C-acetyltransferase (thioester-hydrolysing, carboxymethyl-forming) (EC 2.3.3.10, 4.1.3.5), encoded by 1598_._306_._peg_._660.

1,3-propanediol biosynthesis (engineered)
- D-Glucose [extracellular] + H+ [extracellular] <=> D-Glucose [cytosol] + H+ [cytosol]. D-glucose transport in via proton symport, encoded by 1598_._306_._peg_._1541.

Ether lipid metabolism
- CMP + 2 H+ + Plasmenylethanolamine <=> CDPethanolamine + 1-Alkenyl-2-acylglycerol in the cytosol. rxn07261 (EC 2.7.8.1), encoded by 1598_._306_._peg_._1312.
- CDPethanolamine + 1-Alkyl-2-acylglycerol <=> CMP + 2 H+ + 1-Alkyl-2-acylglycerophosphoethanolamine in the cytosol. CDPethanolamine:1-alkyl-2-acylglycerol ethanolaminephosphotransferase (EC 2.7.8.1), encoded by 1598_._306_._peg_._1312.

Lipoic acid metabolism
- ATP + Lipoate <=> PPi + Lipoyl-AMP in the cytosol. ATP:lipoate adenylyltransferase (EC 2.7.7.63), encoded by 1598_._306_._peg_._854.

succinoglycan biosynthesis
- UDP-galactose + Undecaprenylphosphate <=> UMP + alpha-D-Galactosyl-diphosphoundecaprenol in the cytosol. UDP galactose:undecaprenyl-phosphate galactose phosphotransferase (EC 2.7.8.6), encoded by 1598_._306_._peg_._1562 or 1598_._306_._peg_._536.

superpathway of chorismate metabolism
- H2O + GTP => Formate + H+ + 7,8-Dihydroneopterin 3'-triphosphate in the cytosol. GTP 7,8-8,9-dihydrolase (EC 3.5.4.16), encoded by 1598_._306_._peg_._1089.
- 1-4-Dihydroxy-2-naphthoate + Farnesylfarnesylgeraniol => CO2 + PPi + 2-Demethylmenaquinol 8 in the cytosol. 1,4-dihydroxy-2-naphthoate octaprenyltransferase (EC 2.5.1.74), no gene assigned.

Polycyclic aromatic hydrocarbon degradation
- H2O + NAD + 1-Hydroxy-2-naphthaldehyde <=> NADH + 2 H+ + 1-Hydroxy-2-naphthoate in the cytosol. rxn03921 (EC 1.2.1.-), encoded by 1598_._306_._peg_._1345.
- H2O + NAD + o-Formylbenzoic acid <=> NADH + 2 H+ + Phthalate in the cytosol. 2-formylbenzoate:NAD+ oxidoreductase (EC 1.2.1.78), encoded by 1598_._306_._peg_._1345.

Lysine degradation
- 2-Oxo-6-aminocaproate => H2O + H+ + delta1-Piperideine-2-carboxylate in the cytosol. 6-Amino-2-oxohexanoate cyclation, no gene assigned.
- H2O + NADP + Lysopine <=> NADPH + Pyruvate + L-Lysine + H+ in the cytosol. N2-(D-1-carboxylethyl)-L-lysine:NADP+ oxidoreductase (L-lysine-forming) (EC 1.5.1.16), encoded by 1598_._306_._peg_._1279 or 1598_._306_._peg_._1436.

Chloroalkane and chloroalkene degradation
- NAD + trans-3-Chloro-2-propene-1-ol <=> NADH + H+ + 3-Chloroallyl aldehyde in the cytosol. trans-3-Chloro-2-propene-1-ol:NAD+ oxidoreductase (EC 1.1.1.1), encoded by 1598_._306_._peg_._1003 or 1598_._306_._peg_._1618 or 1598_._306_._peg_._1666.
- NAD + cis-3-Chloro-2-propene-1-ol <=> NADH + H+ + cis-3-Chloroallyl aldehyde in the cytosol. cis-3-Chloro-2-propene-1-ol:NAD+ oxidoreductase (EC 1.1.1.1), encoded by 1598_._306_._peg_._1003 or 1598_._306_._peg_._1618 or 1598_._306_._peg_._1666.

Flavone and flavonol biosynthesis
- S-Adenosyl-L-methionine + Apigenin <=> S-Adenosyl-homocysteine + H+ + Acacetin in the cytosol. S-Adenosyl-L-methionine:5,7,4'-trihydroxyflavone 4'-O-methyltransferase (EC 2.1.1.75), encoded by 1598_._306_._peg_._353.

rubber biosynthesis
- Isopentenyldiphosphate + Farnesyldiphosphate => PPi + H+ + trans,trans,cis-Geranylgeranyl diphosphate in the cytosol. Farnesyl diphosphate:Isopentenyl diphosphate farnesyl cistransferase (EC 2.5.1.-), encoded by 1598_._306_._peg_._672.

beta-Alanine metabolism
- beta-Alanyl-CoA <=> NH3 + Acrylyl-CoA in the cytosol. beta-alanyl-CoA ammonia-lyase (acryloyl-CoA-forming) (EC 4.3.1.6), encoded by 1598_._306_._peg_._1713.

Nitrogen metabolism
- H2O + NADP + Nitrite <=> NADPH + H+ + Nitrate in the cytosol. nitrite:NADP+ oxidoreductase (EC 1.7.1.2, 1.7.1.3), encoded by 1598_._306_._peg_._127.

Glyoxylate and dicarboxylate metabolism
- NAD + Glycine + Tetrahydrofolate <=> NADH + CO2 + NH3 + 5-10-Methylenetetrahydrofolate in the cytosol. glycine synthase (EC 1.4.4.2, 1.8.1.4, 2.1.2.10), encoded by 1598_._306_._peg_._339.
- H+ + Hydroxypyruvate <=> CO2 + Glycolaldehyde in the cytosol. hydroxypyruvate carboxy-lyase (glycolaldehyde-forming) (EC 4.1.1.40), encoded by 1598_._306_._peg_._1034.

sophoraflavanone G biosynthesis
- DMAPP + Leachianone G <=> PPi + H+ + Sophoraflavanone G in the cytosol. dimethylallyl-diphosphate:leachianone-G 2''-dimethylallyltransferase (EC 2.5.1.71), encoded by 1598_._306_._peg_._471.

heterolactic fermentation
- NAD + 6-Phospho-D-gluconate <=> NADH + CO2 + D-Ribulose5-phosphate in the cytosol. rxn11040 (EC 1.1.1.343, 1.1.1.44), encoded by 1598_._306_._peg_._1055.

ATP biosynthesis
- ADP [cytosol] + Phosphate [cytosol] + 4 H+ [extracellular] <=> H2O [cytosol] + ATP [cytosol] + 3 H+ [cytosol]. F(1)-ATPase (EC 3.6.3.14, 7.1.2.2), encoded by 1598_._306_._peg_._1880 and 1598_._306_._peg_._1881 and 1598_._306_._peg_._1882 and 1598_._306_._peg_._1883.

D-Alanine metabolism
- L-Alanine <=> D-Alanine in the cytosol. alanine racemase (EC 5.1.1.1), encoded by 1598_._306_._peg_._617 or 1598_._306_._peg_._327.
- ATP + 2 D-Alanine => ADP + Phosphate + H+ + Ala-Ala in the cytosol. D-AlanineD-Alanine ligase (ADP-forming) (EC 6.3.2.4), no gene assigned.

Lipopolysaccharide biosynthesis
- CTP + KDO => PPi + H+ + CMP-KDO in the cytosol. CTP:3-deoxy-D-manno-octulosonate cytidylyltransferase (EC 2.7.7.38), encoded by 1598_._306_._peg_._673.

superpathway of methylglyoxal degradation
- D-Lactate + Ubiquinone-8 => Pyruvate + Ubiquinol-8 in the cytosol. D-lactate dehydrogenase (EC 1.1.-.-, 1.1.2.4, 1.1.5.-), encoded by 1598_._306_._peg_._667 or 1598_._306_._peg_._811 or 1598_._306_._peg_._867.

aerobic respiration I (cytochrome c)
- NADH + H+ + Ubiquinone-8 => NAD + Ubiquinol-8 in the cytosol. dihydronicotinamide adenine dinucleotide-coenzyme Q reductase (EC 1.6.5.2, 1.6.5.3, 1.6.5.9), encoded by 1598_._306_._peg_._183.

dibenzothiophene desulfurization
- H2O + 2'-Hydroxybiphenyl-2-sulfinate <=> Sulfite + 2-Biphenylol in the cytosol. 2'-hydroxybiphenyl-2-sulfinate sulfohydrolase (EC 3.13.1.3), encoded by 1598_._306_._peg_._140.

lactose degradation II
- H2O + 3-Ketolactose <=> beta-D-Glucose + 3-Keto-beta-D-galactose in the cytosol. 3-Ketolactose galactohydrolase (EC 3.2.1.23), encoded by 1598_._306_._peg_._402.

Toluene degradation
- NAD + (Hydroxymethylphenyl)succinyl-CoA <=> NADH + H+ + Benzoylsuccinyl-CoA in the cytosol. (3S)-3-Hydroxyacyl-CoA:NAD+ oxidoreductase (EC 1.1.1.35), encoded by 1598_._306_._peg_._875.

Carotenoid biosynthesis
- Violaxanthin <=> Neoxanthin in the cytosol. violaxanthin-neoxanthin isomerase (epoxide-opening) (EC 5.3.99.9), encoded by 1598_._306_._peg_._318 or 1598_._306_._peg_._336.
- 9'-cis-Neoxanthin <=> 9-cis-Violaxanthin in the cytosol. violaxanthin-neoxanthin isomerase (epoxide-opening) (EC 5.3.99.9), encoded by 1598_._306_._peg_._318 or 1598_._306_._peg_._336.

Cyanoamino acid metabolism
- (Z)-Phenylacetaldehyde oxime <=> H2O + Benzyl cyanide in the cytosol. (Z)-phenylacetaldehyde-oxime hydro-lyase (EC 4.99.1.7), encoded by 1598_._306_._peg_._617.

Metabolism of xenobiotics by cytochrome P450
- NADH + H+ + Chloral hydrate <=> H2O + NAD + Trichloroethanol in the cytosol. Trichloroethanol:NAD+ oxidoreductase (EC 1.1.1.1), encoded by 1598_._306_._peg_._1003 or 1598_._306_._peg_._1618 or 1598_._306_._peg_._1666.

Glycosphingolipid biosynthesis - ganglio series
- CMP-N-acetylneuraminate + GM3 <=> CMP + H+ + GD3 in the cytosol. CMP-N-acetylneuraminate:alpha-N-acetylneuraminyl-2,3-beta-D-galactoside alpha-2,8-N-acetylneuraminyltransferase (EC 2.4.99.8), encoded by 1598_._306_._peg_._447.
- H2O + GM1 <=> Galactose + GM2 in the cytosol. D-Galactosyl-N-acetyl-D-galactosaminyl-(N-acetylneuraminyl)-D- galactosyl-D-glucosylceramide galactohydrolase (EC 3.2.1.23), encoded by 1598_._306_._peg_._402.

Zeatin biosynthesis
- ATP + DMAPP <=> PPi + H+ + Isopentenyl-ATP in the cytosol. 2-Isopentenyl-diphosphate:ATP delta2-isopentenyltransferase (EC 2.5.1.-, 2.5.1.112), encoded by 1598_._306_._peg_._1086.
- ADP + DMAPP <=> PPi + H+ + Isopentenyl-ADP in the cytosol. 2-Isopentenyl-diphosphate:ADP delta2-isopentenyltransferase (EC 2.5.1.-, 2.5.1.112), encoded by 1598_._306_._peg_._1086.

L-lysine biosynthesis V
- NADPH + H+ + N2-Acetyl-L-aminoadipyl-delta-phosphate => NADP + Phosphate + N2-Acetyl-L-aminoadipate semialdehyde in the cytosol. rxn04658 (EC 1.2.1.-), encoded by 1598_._306_._peg_._1345.

Drug metabolism - other enzymes
- PRPP + 5-FU <=> PPi + 5-Fluorouridine monophosphate in the cytosol. 5-fluorouridine monophosphate:diphosphate phospho-alpha-D-ribosyl-transferase (EC 2.4.2.10), encoded by 1598_._306_._peg_._341.
- H2O + H+ + 5'-Deoxy-5-fluorocytidine <=> NH3 + Doxifluridine in the cytosol. 5'-deoxy-5-fluorocytidine aminohydrolase (EC 3.5.4.5), encoded by 1598_._306_._peg_._450.

Styrene degradation
- H2O + Acrylamide => NH3 + Acrylate in the cytosol. AMID5 (EC 3.5.1.4), encoded by 1598_._306_._peg_._1276.

C5-Branched dibasic acid metabolism
- CO2 + 2-Oxobutyrate <=> H+ + Methyloxaloacetate in the cytosol. methyloxaloacetate carboxy-lyase (2-oxobutanoate-forming) (EC 4.1.1.3), encoded by 1598_._306_._peg_._1780.

Tyrosine metabolism
- NAD + 3,4-Dihydroxyphenylethyleneglycol <=> NADH + H+ + 3,4-Dihydroxymandelaldehyde in the cytosol. 3,4-Dihydroxyphenylethyleneglycol:NAD+ oxidoreductase (EC 1.1.1.1), encoded by 1598_._306_._peg_._1003 or 1598_._306_._peg_._1618 or 1598_._306_._peg_._1666.

sedoheptulose bisphosphate bypass
- ATP + Sedoheptulose7-phosphate <=> ADP + H+ + Sedoheptulose 1,7-bisphosphate in the cytosol. ATP:Sedoheptulose 7-phosphate 1-phosphotransferase (EC 2.7.1.11), encoded by 1598_._306_._peg_._1099 or 1598_._306_._peg_._1663.

pentose phosphate pathway (oxidative branch) I
- NADP + D-glucose-6-phosphate <=> NADPH + H+ + 6-phospho-D-glucono-1-5-lactone in the cytosol. D-glucose-6-phosphate:NADP+ 1-oxidoreductase (EC 1.1.1.363, 1.1.1.49), encoded by 1598_._306_._peg_._1054.

2'-deoxymugineic acid phytosiderophore biosynthesis
- 3 S-Adenosyl-L-methionine <=> 4 H+ + 3 5-Methylthioadenosine + Nicotianamine in the cytosol. S-adenosyl-L-methionine:S-adenosyl-L-methionine 3-amino-3-carboxypropyltransferase (EC 2.5.1.43), encoded by 1598_._306_._peg_._86.

superpathway of pentose and pentitol degradation
- D-Arabinonate <=> H2O + 2-Dehydro-3-deoxy-D-xylonate in the cytosol. D-Arabinonate hydro-lyase (EC 4.2.1.5), encoded by 1598_._306_._peg_._722.

L-isoleucine degradation I
- NAD + CoA + 3MOP => NADH + CO2 + 2-Methylbutyryl-CoA in the cytosol. (S)-3-methyl-2-oxopentanoate:NAD+ 2-oxidoreductase (CoA-methylbutanoylating) (EC 1.2.1.-, 1.2.1.25), no gene assigned.

enterobacterial common antigen biosynthesis
- UDP-N-acetylglucosamine + Undecaprenylphosphate => UMP + Undecaprenyl diphospho N-acetyl-glucosamine in the cytosol. UDP-N-acetyl-D-glucosamine:undecaprenyl-phosphate N-acetyl-D-glucosamine phosphotransferase (EC 2.7.8.33), no gene assigned.

poly(ribitol phosphate) wall teichoic acid biosynthesis I (B. subtilis)
- UDP-N-acetyl-D-mannosamine + Undecaprenyl diphospho N-acetyl-glucosamine => UDP + N-Acetyl-beta-D-mannosaminyl-1,4-N-acetyl-D- glucosaminyldiphosphoundecaprenol in the cytosol. UDP-N-acetyl-D-mannosamine:N-acetyl-beta-D-glucosaminyldiphosphoundecaprenol beta-1,4-N-acetylmannosaminyltransferase (EC 2.4.1.187), no gene assigned.

L-leucine degradation I
- NAD + CoA + 4MOP => NADH + CO2 + Isovaleryl-CoA in the cytosol. 4-methyl-2-oxopentanoate:NAD+ oxidoreductase (CoA-mehtylpropanoylating) (EC 1.2.1.25), no gene assigned.